Lipopolysaccharide biosynthesis in Campylobacter rectus
Subsystem of 203.100 (emmamglass/ProbioticsAndWomensHealth), a genome-scale metabolic model of Campylobacter rectus. It holds 19 reactions and 21 genes.
The model file names no subsystems; reactions are grouped by the subsystem or pathway that their identifiers have in BiGG, VMH, KEGG or MetaCyc, so a group may be only a fragment of its pathway.
Identifiers like crx:CRECT_1652 are KEGG genes, often of other species, which seem to stand in for this genome's matching genes.

reaction | equation | compartment | EC | gene rule | PMID
rxn32365_c: 2-Dehydro-3-deoxy-D-octonate-8-phosphate | D-Arabinose5-phosphate + H2O + Phosphoenolpyruvate -> 3-Deoxy-D-manno-octulosonate8-phosphate + Phosphate | cytosol | 2.5.1.55, 4.1.2.16 | crx:CRECT_1652 | -
rxn32076_c: 3-Deoxy-Manno-Octulosonate-8-Phosphatase | H2O + 3-Deoxy-D-manno-octulosonate8-phosphate -> KDO + Phosphate | cytosol | 3.1.3.45 | crx:CRECT_1583 | -
rxn02405_c: CTP:3-deoxy-D-manno-octulosonate cytidylyltransferase | CTP + KDO -> CMP-KDO + PPi + H+ | cytosol | 2.7.7.38 | crx:CRECT_1398 or lyj:FKV23_08795 | -
rxn03439_c: Cmp-3-Deoxy-D-Manno-Oct-2-Ulosonate:(Kdo)-Lipid Iva 3-Deoxy-D-Manno-Oct-2-Ulosonate Transferase | CMP-KDO + KDO-lipid IV(A) <-> kdo2-lipid iva + CMP + H+ | cytosol | 2.4.99.13 | hhl:Halha_2401 or hor:Hore_18890 or crx:CRECT_1504 or gdj:Gdia_3122 | -
rxn20026_c: LAUROYLACYLTRAN-RXN | kdo2-lipid iva + Dodecanoyl-ACP <-> Lauroyl-KDO2-lipid IV(A) + ACP | cytosol | 2.3.1.-, 2.3.1.241 | crx:CRECT_1693 | -
rxn06723_c: (3R)-3-Hydroxymyristoyl-[Acyl-Carrier Protein]:Udp-3-O-[(3R)-3-Hydroxymyristoyl]-Alpha-D-Glucosamine N-Acetyltransferase | UDP-2,3-bis(3-hydroxytetradecanoyl)glucosamine + ACP <-> UDP-3-O-(beta-hydroxymyristoyl)-D-glucosamine + HMA | cytosol | 2.3.1.191 | crx:CRECT_1153 | -
rxn31098_c: LpxC deacetylase | UDP-3-O-(beta-hydroxymyristoyl)-N-acetylglucosamine + H2O <-> UDP-3-O-(beta-hydroxymyristoyl)-D-glucosamine + Acetate | cytosol | 3.5.1.108 | crx:CRECT_1967 or bhd:BHYOB78_09730 | -
rxn06729_c: (R)-3-Hydroxytetradecanoly-[Acyl-Carrier-Protein]:Udp-N-Acetyl-Glucosamine 3-O-(3-Hydroxytetradecanoyl)Transferase | UDP-N-acetylglucosamine + H+ + HMA <-> UDP-3-O-(beta-hydroxymyristoyl)-N-acetylglucosamine + ACP | cytosol | 2.3.1.129 | crx:CRECT_2115 | -
rxn03182_c: Cmp-3-Deoxy-D-Manno-Oct-2-Ulosonate:Lipid Iva 3-Deoxy-D-Manno-Oct-2-Ulosonate Transferase | CMP-KDO + Lipid IV(A) <-> KDO-lipid IV(A) + CMP + H+ | cytosol | 2.4.99.12 | hhl:Halha_2401 or hor:Hore_18890 or crx:CRECT_1504 or gdj:Gdia_3122 | -
rxn20046_c: Udp-2,3-Diacylglucosamine Pyrophosphatase | UDP-2,3-bis(3-hydroxytetradecanoyl)glucosamine + H2O -> Lipid X + 2 H+ + UMP | cytosol | 3.6.1.54 | crx:CRECT_2096 | -
rxn03159_c: Udp-2,3-Bis(3-Hydroxytetradecanoyl)Glucosamine:2,3-Bis-(3-Hydroxytetradecanoyl)-Alpha-D-Glucosaminyl-1-Phosphate 2,3-Bis(3-Hydroxytetradecanoyl)-Glucosaminyltransferase | UDP-2,3-bis(3-hydroxytetradecanoyl)glucosamine + Lipid X <-> Lipid A disaccharide + UDP | cytosol | 2.4.1.182 | crx:CRECT_2099 or bacc:BRDCF_p905 | -
rxn27286_c: Lipid-A 4'-Kinase | Lipid A disaccharide + ATP <-> Lipid IV(A) + ADP + H+ | cytosol | 2.7.1.130 | crx:CRECT_1401 | -
rxn16613_c: D-Glycero-Alpha-D-Manno-Heptose 1,7-Bisphosphate 7-Phosphohydrolase | (5R)-5-[(1R)-1-hydroxy-2-(phosphonatooxy)ethyl]-1-O-phosphonato-alpha-D-lyxopyranose + H2O <-> 1-O-phosphonato-D-glycero-alpha-D-manno-heptopyranose + Phosphate | cytosol | 3.1.3.83 | crx:CRECT_1713 | -
rxn13947_c: sedoheptulose 7-phosphate isomerase | Sedoheptulose7-phosphate <-> D-Glycero-D-manno-heptose7-phosphate | cytosol | 5.3.1.28 | crx:CRECT_1710 | -
rxn13941_c: D-glycero-D-manno-heptose 7-phosphate kinase | D-Glycero-D-manno-heptose7-phosphate + ATP <-> D-Glycero-D-manno-heptose1-7-bisphosphate + ADP + H+ | cytosol | 2.7.1.167 | crx:CRECT_1711 | -
rxn03919_c: D-Glycero-Beta-D-Manno-Heptose 1,7-Bisphosphate 7-Phosphohydrolase | H2O + D-Glycero-D-manno-heptose1-7-bisphosphate <-> Phosphate + D-Glycero-D-manno-heptose1-phosphate | cytosol | 3.1.3.82 | crx:CRECT_1713 | -
rxn13940_c: D-glycero-D-manno-hepose 1-phosphate adenyltransferase | D-Glycero-D-manno-heptose1-phosphate + ATP -> PPi + ADP-D-glycero-D-manno-heptose | cytosol | 2.7.7.70 | crx:CRECT_1711 | -
rxn03511_c: ADP-D-glycero-D-manno-heptose 6-epimerase | ADP-D-glycero-D-manno-heptose <-> ADP-L-glycero-D-manno-heptose | cytosol | 5.1.3.20 | crx:CRECT_1712 | -
rxn16611_c: D-glycero-alpha-D-manno-heptose 7-phosphate aldose-ketose-isomerase | Sedoheptulose7-phosphate <-> (5R)-5-[(1R)-1-hydroxy-2-(phosphonatooxy)ethyl]-alpha-D-lyxopyranose | cytosol | 5.3.1.28 | crx:CRECT_1710 | -

Genes: crx:CRECT_1401, crx:CRECT_1712, hhl:Halha_2401, hor:Hore_18890, crx:CRECT_1504, gdj:Gdia_3122, crx:CRECT_1967, bhd:BHYOB78_09730, crx:CRECT_1652, crx:CRECT_2096, crx:CRECT_1153, crx:CRECT_2115, crx:CRECT_1583, crx:CRECT_1398, lyj:FKV23_08795, crx:CRECT_2099, bacc:BRDCF_p905, crx:CRECT_1711, crx:CRECT_1713, crx:CRECT_1710, crx:CRECT_1693